. (ModelSEED/MicrobiomeNotebooks): Histidine metabolism
Organism: Adlercreutzia equolifaciens DSM 19450
11 reactions and 12 genes.
The model file names no subsystems; reactions are grouped by the subsystem or pathway that their identifiers have in BiGG, VMH, KEGG or MetaCyc, so a group may be only a fragment of its pathway.

- 2-Oxoglutarate + L-histidinol-phosphate ⇌ L-Glutamate + imidazole acetol-phosphate in the cytosol. 5-Amino-2-oxopentanoate:2-oxoglutarate aminotransferase (EC 2.6.1.9), encoded by JACNIE_03465 or JACNIE_06850.
- ATP + PRPP → PPi + H+ + Phosphoribosyl-ATP in the cytosol. 1-(5-phospho-D-ribosyl)-ATP:diphosphate phospho-alpha-D-ribosyl-transferase (EC 2.4.2.17), encoded by JACNIE_06860 or JACNIE_06860 or JACNIE_06860.
- H2O + Phosphoribosyl-ATP → PPi + 2 H+ + Phosphoribosyl-AMP in the cytosol. Phosphoribosyl-ATP pyrophosphohydrolase (EC 3.6.1.31), encoded by JACNIE_01160.
- H2O + Phosphoribosyl-AMP ⇌ phosphoribosylformiminoaicar-phosphate in the cytosol. 1-(5-phospho-D-ribosyl)-AMP 1,6-hydrolase (EC 3.5.4.19), encoded by JACNIE_06805.
- H+ + phosphoribosylformiminoaicar-phosphate ⇌ phosphoribulosylformimino-AICAR-phosphate in the cytosol. N-(5'-Phospho-D-ribosylformimino)-5-amino-1- (5''-phospho-D-ribosyl)-4-imidazolecarboxamide ketol-isomerase (EC 5.3.1.16), encoded by JACNIE_06835.
- L-Glutamine + phosphoribulosylformimino-AICAR-phosphate → L-Glutamate + 2 H+ + D-erythro-imidazol-glycerol-phosphate + AICAR in the cytosol. Imidazole-glycerol-3-phosphate synthase (EC 2.4.2.-, 4.1.3.-, 4.3.2.10), encoded by JACNIE_06830 and JACNIE_06840 and JACNIE_06830.
- D-erythro-imidazol-glycerol-phosphate → H2O + imidazole acetol-phosphate in the cytosol. D-erythro-1-(Imidazol-4-yl)glycerol 3-phosphate hydro-lyase (EC 4.2.1.19), encoded by JACNIE_06845.
- H2O + L-histidinol-phosphate → Phosphate + L-Histidinol in the cytosol. L-Histidinol-phosphate phosphohydrolase (EC 3.1.3.15), encoded by JACNIE_04225.
- NAD + L-Histidinol ⇌ NADH + H+ + L-Histidinal in the cytosol. L-Histidinol:NAD+ oxidoreductase (EC 1.1.1.23), encoded by JACNIE_06855.
- H2O + NAD + L-Histidinal → NADH + 2 H+ + L-Histidine in the cytosol. L-Histidinal:NAD+ oxidoreductase (EC 1.1.1.23), encoded by JACNIE_06855.
- H2O + NAD + Imidazole acetaldehyde → NADH + 2 H+ + 4-Imidazoleacetate in the cytosol. Imidazole acetaldehyde:NAD+ oxidoreductase (EC 1.2.1.3), encoded by JACNIE_00460.